CoA synthesis in Blautia nov ERR2230130
Subsystem of AGORA2 Blautia nov ERR2230130, a genome-scale metabolic model of Blautia nov ERR2230130, version 2.01. It holds 10 reactions and 9 genes.

1. acyl-carrier protein synthase, EC 2.7.8.7
   apoprotein + CoA → acyl carrier protein + H+ + adenosine 3,5-bismonophosphate(4-)  (cytosol)

2. 3-methyl-2-oxobutanoate hydroxymethyltransferase, EC 2.1.2.11
   3-methyl-2-oxobutanoate + H2O + 5,10-Methylenetetrahydrofolate → 2-Dehydropantoate + 5,6,7,8-Tetrahydrofolate  (cytosol)

3. 2 dehydropantoate 2 reductase, EC 1.1.1.169
   2-Dehydropantoate + H+ + NADPH ⇌ NADP+ + (R)-Pantoate  (cytosol)
   Genes: ERR2230130.contigs.RAST.CDS.348 or (ERR2230130.contigs.RAST.CDS.152 or ERR2230130.contigs.RAST.CDS.3052 or ERR2230130.contigs.RAST.CDS.3448)

4. pantothenate synthase, EC 6.3.2.1
   beta-alanine + ATP + (R)-Pantoate → AMP + H+ + (R)-Pantothenate + Diphosphate  (cytosol)
   Genes: ERR2230130.contigs.RAST.CDS.2305

5. Pantothenate Kinase, EC 2.7.1.33
   ATP + (R)-Pantothenate → D-4-Phosphopantothenate + ADP + H+  (cytosol)
   Genes: ERR2230130.contigs.RAST.CDS.791

6. Phosphopantothenate-Cysteine Ligase, EC 6.3.2.-, 6.3.2.5
   D-4-Phosphopantothenate + ATP + L-cysteine → N-((R)-4-Phosphopantothenoyl)-L-cysteine + AMP + H+ + Diphosphate  (cytosol)
   Genes: ERR2230130.contigs.RAST.CDS.789

7. Phosphopantothenoylcysteine Decarboxylase, EC 4.1.1.36
   N-((R)-4-Phosphopantothenoyl)-L-cysteine + H+ → CO2 + Pantetheine 4-phosphate  (cytosol)
   Genes: ERR2230130.contigs.RAST.CDS.789 and ERR2230130.contigs.RAST.CDS.789

8. Phosphopantetheine Adenylyltransferase (Ec 2.7.7.3)
   ATP + H+ + Pantetheine 4-phosphate → Dephospho-CoA + Diphosphate  (cytosol)
   Genes: ERR2230130.contigs.RAST.CDS.418

9. Dephospho Coenzyme A Kinase, EC 2.7.1.24
   ATP + Dephospho-CoA → ADP + CoA + H+  (cytosol)
   Genes: ERR2230130.contigs.RAST.CDS.2657

10. (R)-4-Phosphopantothenate:L-Cysteine Ligase Ec:6.3.2.5
   D-4-Phosphopantothenate + CTP + L-cysteine → N-((R)-4-Phosphopantothenoyl)-L-cysteine + CMP + H+ + Diphosphate  (cytosol)
   Genes: ERR2230130.contigs.RAST.CDS.789